A KEGG organism pathway
Organism: Streptomyces sp. PAMC 26508 (Prokaryotes > Bacteria > Actinomycetota > Streptomyces)
Derived from the reference map by orthology, which does not show that the pathway is active here.

Reactions
- L-Tryptophan => L-Formylkynurenine. L-Tryptophan + Oxygen <=> L-Formylkynurenine (R00678, EC 1.13.11.11). Catalysed by tryptophan 2,3-dioxygenase: F750_3386.
- 3-Hydroxy-L-kynurenine => 3-Hydroxyanthranilate. 3-Hydroxy-L-kynurenine + H2O <=> 3-Hydroxyanthranilate + L-Alanine (R02668, EC 3.7.1.3). Catalysed by kynureninase: F750_3385.
- 3-Hydroxyanthranilate => Cinnavalininate. 2 3-Hydroxyanthranilate + 4 Oxygen <=> Cinnavalininate + 2 Superoxide + 2 Hydrogen peroxide + 2 H+ (R02670, EC 1.11.1.6). Catalysed by catalase: F750_0422, F750_4739, F750_5532, F750_5780.
- Indole-3-acetaldehyde => Indole-3-acetate. Indole-3-acetaldehyde + NAD+ + H2O <=> Indole-3-acetate + NADH + H+ (R02678, EC 1.2.1.3). Catalysed by aldehyde dehydrogenase (NAD+): F750_1218, F750_1517, F750_3121, F750_3282, F750_4457.
- (Indol-3-yl)acetamide => Indole-3-acetate. (Indol-3-yl)acetamide + H2O <=> Indole-3-acetate + Ammonia (R03096, EC 3.5.1.4). Catalysed by amidase: F750_5901.
- L-Formylkynurenine => Formylanthranilate. L-Formylkynurenine + H2O <=> Formylanthranilate + L-Alanine (R03936, EC 3.7.1.3). Catalysed by kynureninase: F750_3385.
- L-Kynurenine => Anthranilate. L-Kynurenine + H2O <=> Anthranilate + L-Alanine (R00987, EC 3.7.1.3). Catalysed by kynureninase: F750_3385.
- 2-Oxoadipate => Glutaryl-CoA. 2-Oxoadipate + CoA + NAD+ <=> Glutaryl-CoA + CO2 + NADH + H+ (R01933, EC 1.2.1.-). Catalysed by dihydrolipoyl dehydrogenase: F750_2038.
- Glutaryl-CoA => Crotonoyl-CoA. Glutaryl-CoA + Electron-transferring flavoprotein <=> Crotonoyl-CoA + Reduced electron-transferring flavoprotein + CO2 (R02488, EC 1.3.8.6). Catalysed by glutaryl-CoA dehydrogenase: F750_1599.
- Crotonoyl-CoA => (S)-3-Hydroxybutanoyl-CoA. (S)-3-Hydroxybutanoyl-CoA <=> Crotonoyl-CoA + H2O (R03026, EC 4.2.1.17). Catalysed by enoyl-CoA hydratase: F750_4949; 3-hydroxyacyl-CoA dehydrogenase / enoyl-CoA hydratase / 3-hydroxybutyryl-CoA epimerase: F750_6189.
- (S)-3-Hydroxybutanoyl-CoA => Acetoacetyl-CoA. (S)-3-Hydroxybutanoyl-CoA + NAD+ <=> Acetoacetyl-CoA + NADH + H+ (R01975, EC 1.1.1.35). Catalysed by 3-hydroxyacyl-CoA dehydrogenase / enoyl-CoA hydratase / 3-hydroxybutyryl-CoA epimerase: F750_6189.
- Acetoacetyl-CoA => Acetyl-CoA. 2 Acetyl-CoA <=> CoA + Acetoacetyl-CoA (R00238, EC 2.3.1.9). Catalysed by acetyl-CoA C-acetyltransferase: F750_2910, F750_3102, F750_4896, F750_5711, F750_6188.
- 5-Hydroxyindoleacetaldehyde => 5-Hydroxyindoleacetate. 5-Hydroxyindoleacetaldehyde + NAD+ + H2O <=> 5-Hydroxyindoleacetate + H+ + NADH (R04903, EC 1.2.1.3). Catalysed by aldehyde dehydrogenase (NAD+): F750_1218, F750_1517, F750_3121, F750_3282, F750_4457.

This pathway is Tryptophan metabolism - Streptomyces sp. PAMC 26508.
KEGG pathway strp00380
Class: Metabolism > Amino acid metabolism
